One subsystem of Model Exported from COBRA Toolbox (emilpaulitz/PCM), a genome-scale metabolic model of an organism or community that the file does not name: 4 reactions and 3 genes.

reaction | equation | compartment | EC | gene rule | PMID
GTP:uridine 5'-phosphotransferase | Uridine + Guanosine triphosphate + 4.70573 prot_Q9LK34 → H+, proton + Uridine 5-phosphate + Guanosine diphosphate | chloroplast | 2.7.1.48 | At3g27190 | -
UMP:diphosphate phospho-alpha-D-ribosyltransferase | Diphosphate, Pyrophosphate + Uridine 5-phosphate + 1.46607 prot_Q9M336 → 5-Phosphoribosyl 1-pyrophosphate + Uracil | chloroplast | 2.4.2.9 | At3g53900 | -
UMP:diphosphate phospho-alpha-D-ribosyltransferase (reversible) | 5-Phosphoribosyl 1-pyrophosphate + Uracil + 1.46607 prot_Q9M336 → Diphosphate, Pyrophosphate + Uridine 5-phosphate | chloroplast | 2.4.2.9 | At3g53900 | -
GTP:uridine 5'-phosphotransferase | Uridine + Guanosine triphosphate + 4.72483 prot_Q9FKS0 → H+, proton + Uridine 5-phosphate + Guanosine diphosphate | chloroplast | 2.7.1.48 | At5g40870 | -

Subsystem: MetaCyc:pyrimidine salvage pathway